One subsystem of Populus_trichocarpa_SEED_model (dengxiao01/model_contorl), a genome-scale metabolic model of Populus trichocarpa: 4 reactions and 2 genes.
The model file names no subsystems; reactions are grouped by the subsystem or pathway that their identifiers have in BiGG, VMH, KEGG or MetaCyc, so a group may be only a fragment of its pathway.

reaction | equation | compartment | EC | gene rule | PMID
RXN-9241 | O2 + 2 H+ + 2-methoxy-6-(all-trans-nonaprenyl)phenol → H2O + 2-methoxy-6-all trans-nonaprenyl-1,4-benzoquinol | mitochondria_0 | 1.14.3.- | unknown gene | -
RXN-9242 | S-Adenosyl-L-methionine + 2-methoxy-6-all trans-nonaprenyl-1,4-benzoquinol → S-Adenosyl-homocysteine + H+ + 2-methoxy-3-methyl-6-all-trans-nonaprenyl-1,4-benzoquinol | mitochondria_0 | 2.1.1.201 | Potri.018G088400.1 | -
3 Demethylubiquinone 9 3 O methyltransferase m0 | S-Adenosyl-L-methionine + 3-demethylubiquinol-9 ⇌ S-Adenosyl-homocysteine + H+ + 2,3-dimethoxy-5-methyl-6-[(2E,6E,10E,14E,18E,22E,26E,30E)-3,7,11,15,19,23,27,31,35-nonamethylhexatriaconta-2,6,10,14,18,22,26,30,34-nonaen-1-yl]benzene-1,4-diol | mitochondria_0 | 2.1.1.64 | Potri.014G093100.1 | -
RXN-9243 | NADH + O2 + H+ + 2-methoxy-3-methyl-6-all-trans-nonaprenyl-1,4-benzoquinol ⇌ H2O + NAD + 3-demethylubiquinol-9 | mitochondria_0 | 1.14.-.- | unknown gene | -

Genes: Potri.014G093100.1, Potri.018G088400.1

Subsystem: ubiquinol-9 biosynthesis (prokaryotic)